1224745.3.PATRIC.KEGGprot.bhi (csbl/cdifficile_diet_interactions): Glutathione metabolism
Organism: an organism or community that the file does not name
8 reactions and 9 genes.
The model file names no subsystems; reactions are grouped by the subsystem or pathway that their identifiers have in BiGG, VMH, KEGG or MetaCyc, so a group may be only a fragment of its pathway.
Gene identifiers with a prefix, such as cdf:CD630_08900, appear to be sequence matches in KEGG and can belong to other species.

- Cadaverine + S-Adenosylmethioninamine <=> Aminopropylcadaverine + H+ + 5-Methylthioadenosine in the cytosol. S-adenosylmethioninamine:cadaverine 3-aminopropyltransferase (EC 2.5.1.16), encoded by cdf:CD630_08900.
- R-S-Glutathione + H2O <=> R-S-Cysteinylglycine + L-Glutamate in the cytosol. (5-Glutamyl)-peptide:amino-acid 5-glutamyltransferase (EC 2.3.2.2), encoded by hpaz:K756_11830 or cdf:CD630_15340.
- H2O + GSH <=> L-Glutamate + Cys-Gly in the cytosol. Glutathione Gamma-Glutamylaminopeptidase (EC 2.3.2.2, 3.4.19.13), encoded by hpaz:K756_11830 or cdf:CD630_15340.
- Cys-Gly + H2O <=> Glycine + L-Cysteine in the cytosol. L-cysteinylglycine dipeptidase (EC 3.4.11.1, 3.4.11.2, 3.4.11.23), encoded by fla:SY85_08705 or cdf:CD630_07080 or cdc:CD196_1162 or ise:JBKA6_1364.
- R-S-Cysteinylglycine + H2O <=> R-S-Alanine + Glycine in the cytosol. Cytosol Aminopeptidase (EC 3.4.11.1, 3.4.11.2, 3.4.11.23), encoded by fla:SY85_08705 or cdf:CD630_07080 or cdc:CD196_1162 or ise:JBKA6_1364.
- L-Amino acid + GSH <=> (5-L-Glutamyl)-L-amino acid + Cys-Gly in the cytosol. Glutathione:L-Amino-Acid 5-Glutamyltransferase (EC 2.3.2.2), encoded by hpaz:K756_11830 or cdf:CD630_15340.
- H2O2 + 2 GSH => 2 H2O + Oxidized glutathione in the cytosol. GLUTATHIONE PEROXIDASE 6 (EC 1.11.1.9), encoded by hyh:D3Y59_01250.
- NADPH + H+ + Oxidized glutathione <=> NADP + 2 GSH in the cytosol. Glutathione Reductase (Nadph) (EC 1.6.4.2, 1.8.1.7), encoded by llm:llmg_2331.